argininedegradationVI(arginase2pathway) in an organism or community that the file does not name
Subsystem of PlantCoreMetabolism v1.3.0 (NAMlab/PlantEd), a genome-scale metabolic model of an organism or community that the file does not name. It holds 12 reactions.

1. ORNITHINE-GLU-AMINOTRANSFORASE-RXN:Ornithine--oxo-acid aminotransferase, EC 2.6.1.13
   2-KETOGLUTARATE + L-ORNITHINE ⇌ L GLUTAMATE GAMMA SEMIALDEHYDE + GLT  (mitochondrion)

2. SPONTPRO-RXN:NIL
   L GLUTAMATE GAMMA SEMIALDEHYDE ⇌ H+ + L-DELTA-PYRROLINE_5-CARBOXYLATE + H2O  (mitochondrion)

3. SPONTPRO-RXN:NIL
   L-GLUTAMATE-GAMMA-SEMIALDEHYDE_c ⇌ L-DELTA1-PYRROLINE-5-CARBOXYLATE_c + H2O  (cytoplasm)

4. PYRROLINECARBREDUCT-RXN:Pyrroline-5-carboxylate reductase, EC 1.5.1.2
   H+ + NADPH + L-DELTA1-PYRROLINE-5-CARBOXYLATE_c → NADP + PRO  (cytoplasm)

5. ORNITHINE-GLU-AMINOTRANSFORASE-RXN:Ornithine--oxo-acid aminotransferase, EC 2.6.1.13
   L-ORNITHINE + 2-KETOGLUTARATE ⇌ L GLUTAMATE GAMMA SEMIALDEHYDE + GLT  (mitochondrion)

6. SPONTPRO-RXN:NIL
   L GLUTAMATE GAMMA SEMIALDEHYDE ⇌ H+ + L-DELTA-PYRROLINE_5-CARBOXYLATE + H2O  (mitochondrion)

7. SPONTPRO-RXN:NIL
   L-GLUTAMATE-GAMMA-SEMIALDEHYDE_c ⇌ L-DELTA1-PYRROLINE-5-CARBOXYLATE_c + H2O  (cytoplasm)

8. PYRROLINECARBREDUCT-RXN:Pyrroline-5-carboxylate reductase, EC 1.5.1.2
   L-DELTA1-PYRROLINE-5-CARBOXYLATE_c + H+ + NADPH → NADP + PRO  (cytoplasm)

9. ORNITHINE-GLU-AMINOTRANSFORASE-RXN:Ornithine--oxo-acid aminotransferase, EC 2.6.1.13
   L-ORNITHINE + 2-KETOGLUTARATE ⇌ L GLUTAMATE GAMMA SEMIALDEHYDE + GLT  (mitochondrion)

10. SPONTPRO-RXN:NIL
   L GLUTAMATE GAMMA SEMIALDEHYDE ⇌ H+ + L-DELTA-PYRROLINE_5-CARBOXYLATE + H2O  (mitochondrion)

11. SPONTPRO-RXN:NIL
   L-GLUTAMATE-GAMMA-SEMIALDEHYDE_c ⇌ L-DELTA1-PYRROLINE-5-CARBOXYLATE_c + H2O  (cytoplasm)

12. PYRROLINECARBREDUCT-RXN:Pyrroline-5-carboxylate reductase, EC 1.5.1.2
   L-DELTA1-PYRROLINE-5-CARBOXYLATE_c + H+ + NADPH → NADP + PRO  (cytoplasm)